EMBL GEMs Mycobacterium smegmatis str MC2 155: Transport
Organism: Mycobacterium smegmatis str MC2 155
100 reactions and 122 genes.
The model file names no subsystems; reactions are grouped by the subsystem or pathway that their identifiers have in BiGG, VMH, KEGG or MetaCyc, so a group may be only a fragment of its pathway.

1. 2  hydroxymethyl phenol transport inout via proton symport (2HXMPt6)
   H+ [extracellular space] + 2 Hydroxymethyl phenol [extracellular space] <-> H+ [cytosol] + 2 Hydroxymethyl phenol [cytosol]

2. 2 Phosphoglycolate transport inout via proton symport (2PGLYCt6)
   H+ [extracellular space] + 2-Phosphoglycolate [extracellular space] <-> 2-Phosphoglycolate [cytosol] + H+ [cytosol]

3. ACYSBMNt
   Acetyl-cystine-bimane [cytosol] <-> Acetyl-cystine-bimane [extracellular space]

4. Adenosine transport in via proton symport (ADNt2)
   Adenosine [extracellular space] + H+ [extracellular space] -> Adenosine [cytosol] + H+ [cytosol]
   Genes: YP_885569.1

5. L-arabinose transport via proton symport (ARBt2r)
   L-Arabinose [extracellular space] + H+ [extracellular space] <-> L-Arabinose [cytosol] + H+ [cytosol]
   Genes: YP_888107.1 or YP_888361.1

6. Beta Alanine transport in via proton symport (BALAt2r)
   Beta-Alanine [extracellular space] + H+ [extracellular space] -> Beta-Alanine [cytosol] + H+ [cytosol]
   Genes: YP_889711.1 or YP_890416.1

7. BMNt
   Bimane [cytosol] <-> Bimane [extracellular space]

8. Butanesulfonate transport via ABC system (BUTSabc)
   ATP [cytosol] + H2O [cytosol] + Butanesulfonate [extracellular space] -> ADP [cytosol] + H+ [cytosol] + Phosphate [cytosol] + Butanesulfonate [cytosol]
   Genes: YP_884961.1 and YP_886970.1 and YP_888145.1

9. Calcium efflux  via ABC system (CA2abc1), EC 3.6.3, 3.6.3.8
   ATP [cytosol] + Calcium [cytosol] + H2O [cytosol] -> ADP [cytosol] + H+ [cytosol] + Phosphate [cytosol] + Calcium [extracellular space]
   Genes: YP_888215.1

10. Calcium transport inout via proton antiporter (CAt4)
   Calcium [cytosol] + H+ [extracellular space] <-> H+ [cytosol] + Calcium [extracellular space]

11. Oligo-cellulose (6) transport via ABC system (CEL6abc)
   ATP [cytosol] + H2O [cytosol] + Cellulose (n=6 repeating units) [extracellular space] -> ADP [cytosol] + H+ [cytosol] + Phosphate [cytosol] + Cellulose (n=6 repeating units) [cytosol]

12. Choline transport via ABC system (CHLabc)
   ATP [cytosol] + H2O [cytosol] + Choline [extracellular space] -> ADP [cytosol] + Choline [cytosol] + H+ [cytosol] + Phosphate [cytosol]
   Genes: YP_890548.1 and YP_890549.1 and YP_890550.1 and YP_890551.1

13. Choline sulfate transport in via ABC system (CHOLSabc_1)
   ATP [cytosol] + H2O [cytosol] + Choline sulfate [extracellular space] -> ADP [cytosol] + H+ [cytosol] + Phosphate [cytosol] + Choline sulfate [cytosol]

14. Chloride transport via proton antiport (2:1) (periplasm) (CLt3r_2)
   H+ [cytosol] + 2 Chloride [extracellular space] <-> 2 Chloride [cytosol] + H+ [extracellular space]

15. Cobalt (Co+2) transport via diffusion (extracellular to cytoplasm) (COBALTt5)
   Co2+ [cytosol] <-> Co2+ [extracellular space]
   Genes: YP_889306.1

16. L-carnitine transport via ABC system (CRNabc)
   ATP [cytosol] + H2O [cytosol] + L-Carnitine [extracellular space] -> ADP [cytosol] + L-Carnitine [cytosol] + H+ [cytosol] + Phosphate [cytosol]
   Genes: YP_890548.1 and YP_890549.1 and YP_890550.1 and YP_890551.1

17. Cytosine transport in via proton symport (CSNt2)
   Cytosine [extracellular space] + H+ [extracellular space] -> Cytosine [cytosol] + H+ [cytosol]
   Genes: YP_885569.1 or YP_887291.1 or YP_887707.1 or YP_890867.1

18. Crotonobetaine transport in via ABC system (CTBTabc)
   ATP [cytosol] + H2O [cytosol] + Crotonobetaine [extracellular space] -> ADP [cytosol] + Crotonobetaine [cytosol] + H+ [cytosol] + Phosphate [cytosol]

19. D-alanine transport via proton symport (DALAt2r)
   D-Alanine [extracellular space] + H+ [extracellular space] <-> D-Alanine [cytosol] + H+ [cytosol]
   Genes: YP_885449.1 or YP_886678.1 or YP_887890.1

20. D-serine transport via proton symport (DSERt2)
   H+ [extracellular space] + D-Serine [extracellular space] <-> H+ [cytosol] + D-Serine [cytosol]
   Genes: YP_887890.1

21. Ethanolamine transport inout via proton symport (ETHAt6)
   Ethanolamine [extracellular space] + H+ [extracellular space] -> Ethanolamine [cytosol] + H+ [cytosol]
   Genes: YP_885933.1

22. Ethanesulfonate transport via ABC system (ETHSabc)
   ATP [cytosol] + H2O [cytosol] + Ethanesulfonate [extracellular space] -> ADP [cytosol] + H+ [cytosol] + Phosphate [cytosol] + Ethanesulfonate [cytosol]
   Genes: YP_884961.1 and YP_886970.1 and YP_888145.1

23. Iron (II) transport via ABC system (FE2abc)
   ATP [cytosol] + H2O [cytosol] + Fe2+ [extracellular space] -> ADP [cytosol] + Fe2+ [cytosol] + H+ [cytosol] + Phosphate [cytosol]
   Genes: YP_888765.1 or YP_888887.1 or (YP_890765.1 and YP_890766.1) or (YP_887937.1 and YP_887938.1 and YP_887939.1)

24. Iron (III) transport via ABC system (FE3abc), EC 3.6.3.30
   ATP [cytosol] + H2O [cytosol] + Fe3+ [extracellular space] -> ADP [cytosol] + Fe3+ [cytosol] + H+ [cytosol] + Phosphate [cytosol]
   Genes: (YP_890765.1 and YP_890766.1) or (YP_887434.1 and YP_888830.1 and YP_890286.1) or (YP_887434.1 and YP_890285.1 and YP_890286.1) or (YP_888830.1 and YP_890284.1 and YP_890286.1) or (YP_890284.1 and YP_890285.1 and YP_890286.1)

25. Folate transport via proton simport (FOLt)
   H+ [extracellular space] + Folate [extracellular space] <-> H+ [cytosol] + Folate [cytosol]

26. Formate transport in via proton symport (FORt2)
   Formate [extracellular space] + H+ [extracellular space] -> Formate [cytosol] + H+ [cytosol]
   Genes: YP_889604.1

27. D-fructose transport via PEP:Pyr PTS (FRUpts)
   Phosphoenolpyruvate [cytosol] + D-Fructose [extracellular space] -> D-Fructose 1-phosphate [cytosol] + Pyruvate [cytosol]
   Genes: YP_884501.1 or (YP_884501.1 and YP_886479.1)

28. D-fructose transport in via proton symport (periplasm) (FRUt3)
   D-Fructose [periplasm] + H+ [periplasm] -> D-Fructose [cytosol] + H+ [cytosol]
   Genes: YP_888461.1

29. Fumarate reversible transport via symport (FUMt2r)
   Fumarate [extracellular space] + H+ [extracellular space] <-> Fumarate [cytosol] + H+ [cytosol]
   Genes: YP_888773.1 or YP_889548.1

30. D-galactonate transport via proton symport, reversible (GALCTNt2r)
   D-Galactonate [extracellular space] + H+ [extracellular space] <-> D-Galactonate [cytosol] + H+ [cytosol]
   Genes: YP_886886.1 or YP_890398.1

31. D galactose transport in via proton symport (GALt2)
   D-Galactose [extracellular space] + H+ [extracellular space] -> D-Galactose [cytosol] + H+ [cytosol]
   Genes: YP_884945.1 or YP_887285.1 or YP_888107.1 or YP_888361.1

32. Galactitol transport via PEP:Pyr PTS (GALTpts)
   Phosphoenolpyruvate [cytosol] + Galactitol [extracellular space] -> Galactitol 1-phosphate [cytosol] + Pyruvate [cytosol]

33. D-galacturonate transport via proton symport, reversible (GALURt2r)
   D-Galacturonate [extracellular space] + H+ [extracellular space] <-> D-Galacturonate [cytosol] + H+ [cytosol]
   Genes: YP_885710.1

34. D-glucose transport via ABC system (GLCabc), EC 3.6.3.17
   ATP [cytosol] + H2O [cytosol] + D-Glucose [extracellular space] -> ADP [cytosol] + D-Glucose [cytosol] + H+ [cytosol] + Phosphate [cytosol]
   Genes: YP_889308.1 and YP_889309.1 and YP_889310.1

35. D-gluconate transport via proton symport, reversible (GLCNt2r)
   D-Gluconate [extracellular space] + H+ [extracellular space] <-> D-Gluconate [cytosol] + H+ [cytosol]
   Genes: YP_891000.1

36. D-glucuronate transport via proton symport, reversible (GLCURt2r)
   D-Glucuronate [extracellular space] + H+ [extracellular space] <-> D-Glucuronate [cytosol] + H+ [cytosol]
   Genes: YP_885710.1

37. L-glutamine transport via ABC system (GLNabc), EC 3.6.3.21
   ATP [cytosol] + H2O [cytosol] + L-Glutamine [extracellular space] -> ADP [cytosol] + L-Glutamine [cytosol] + H+ [cytosol] + Phosphate [cytosol]
   Genes: (YP_890525.1 and YP_890526.1) or (YP_887550.1 and YP_887851.1 and YP_890807.1) or (YP_885192.1 and YP_887059.1 and YP_887062.1 and YP_890806.1)

38. L-glutamate transport via ABC system (GLUabc), EC 3.6.3.21
   ATP [cytosol] + H2O [cytosol] + L-Glutamate [extracellular space] -> ADP [cytosol] + L-Glutamate [cytosol] + H+ [cytosol] + Phosphate [cytosol]
   Genes: YP_889563.1 and YP_889564.1

39. L glutamate transport via proton symport  reversible (GLUt2r)
   L-Glutamate [extracellular space] + H+ [extracellular space] <-> L-Glutamate [cytosol] + H+ [cytosol]
   Genes: YP_884945.1

40. Glucan transport via ATP transporter (GLUCAN2abc)
   ATP [cytosol] + H2O [cytosol] + Beta-1,3/1,4-glucan (Barley, n=6, Glc beta1->3,4 Glc) [extracellular space] -> ADP [cytosol] + H+ [cytosol] + Phosphate [cytosol] + Beta-1,3/1,4-glucan (Barley, n=6, Glc beta1->3,4 Glc) [cytosol]

41. Glucan transport via ATP transporter (GLUCANabc)
   ATP [cytosol] + H2O [cytosol] + Beta-1,3/1,4-glucan (Barley, n=4, Glc beta1->3,4 Glc) [extracellular space] -> ADP [cytosol] + H+ [cytosol] + Phosphate [cytosol] + Beta-1,3/1,4-glucan (Barley, n=4, Glc beta1->3,4 Glc) [cytosol]

42. Glycine betaine transport via ABC system (GLYBabc)
   ATP [cytosol] + H2O [cytosol] + Glycine betaine [extracellular space] -> ADP [cytosol] + Glycine betaine [cytosol] + H+ [cytosol] + Phosphate [cytosol]
   Genes: YP_890548.1 and YP_890549.1 and YP_890550.1 and YP_890551.1

43. Glycine betaine transport via proton symport, reversible (GLYBt2r)
   Glycine betaine [extracellular space] + H+ [extracellular space] <-> Glycine betaine [cytosol] + H+ [cytosol]
   Genes: YP_886249.1

44. Hexanesulfonate transport via ABC system (HEXSabc)
   ATP [cytosol] + H2O [cytosol] + Hexanesulfonate [extracellular space] -> ADP [cytosol] + H+ [cytosol] + Phosphate [cytosol] + Hexanesulfonate [cytosol]
   Genes: YP_884961.1 and YP_886970.1 and YP_888145.1

45. L histidine reversible transport via proton symport (HISt2r)
   H+ [extracellular space] + L-Histidine [extracellular space] <-> H+ [cytosol] + L-Histidine [cytosol]
   Genes: YP_890935.1

46. Ydroxyphenylacetate transport in via proton symporter (HPACt2r)
   H+ [extracellular space] + 4-Hydroxyphenylacetate [extracellular space] <-> H+ [cytosol] + 4-Hydroxyphenylacetate [cytosol]
   Genes: YP_886874.1

47. Inosine transport in via proton symport (INSt2)
   H+ [extracellular space] + Inosine [extracellular space] -> H+ [cytosol] + Inosine [cytosol]
   Genes: YP_885569.1

48. Inositol transport in via proton symport (INSTt2)
   H+ [extracellular space] + Myo-Inositol [extracellular space] <-> H+ [cytosol] + Myo-Inositol [cytosol]
   Genes: YP_884999.1 or YP_889794.1

49. Isethionate transport via ABC system (ISTNTabc)
   ATP [cytosol] + H2O [cytosol] + Isethionate [extracellular space] -> ADP [cytosol] + H+ [cytosol] + Phosphate [cytosol] + Isethionate [cytosol]
   Genes: YP_884961.1 and YP_886970.1 and YP_888145.1

50. Lactose transport via ABC system (import) (LCTSabc)
   ATP [cytosol] + H2O [cytosol] + Lactose [extracellular space] -> ADP [cytosol] + H+ [cytosol] + Lactose [cytosol] + Phosphate [cytosol]
   Genes: YP_888739.1 and YP_888740.1 and YP_888741.1

51. L LACt3 (L_LACt3)
   L-Lactate [cytosol] + H+ [extracellular space] -> H+ [cytosol] + L-Lactate [extracellular space]
   Genes: YP_884647.1

52. Laminoribiose transport via ABC-transporter (LMN2abc)
   ATP [cytosol] + H2O [cytosol] + Laminaribiose [extracellular space] -> ADP [cytosol] + H+ [cytosol] + Phosphate [cytosol] + Laminaribiose [cytosol]

53. L malate reversible transport via proton symport (MALt2r)
   H+ [extracellular space] + L-Malate [extracellular space] <-> H+ [cytosol] + L-Malate [cytosol]
   Genes: YP_888773.1 or YP_889548.1

54. Malate transport via diffusion (periplasm to cytosol) (MALtpp)
   H+ [periplasm] + L-Malate [periplasm] <-> H+ [cytosol] + L-Malate [cytosol]

55. Maltose transport via ABC system (MALTabc), EC 3.6.3.19
   ATP [cytosol] + H2O [cytosol] + Maltose [extracellular space] -> ADP [cytosol] + H+ [cytosol] + Maltose [cytosol] + Phosphate [cytosol]
   Genes: YP_889308.1 and YP_889309.1 and YP_889310.1

56. MALTHPabc
   ATP [cytosol] + H2O [cytosol] + Maltoheptaose [extracellular space] -> ADP [cytosol] + H+ [cytosol] + Maltoheptaose [cytosol] + Phosphate [cytosol]
   Genes: YP_889308.1 and YP_889309.1 and YP_889310.1

57. Maltotriose transport via ABC system (MALTTRabc), EC 3.6.3
   ATP [cytosol] + H2O [cytosol] + Maltotriose [extracellular space] -> ADP [cytosol] + H+ [cytosol] + Maltotriose [cytosol] + Phosphate [cytosol]

58. L-methionine transport via ABC system (METabc)
   ATP [cytosol] + H2O [cytosol] + L-Methionine [extracellular space] -> ADP [cytosol] + H+ [cytosol] + L-Methionine [cytosol] + Phosphate [cytosol]
   Genes: YP_887373.1 and YP_890035.1 and YP_890037.1

59. Magnesium transport in/out via permease (no H+) (MGt5)
   Magnesium [extracellular space] -> Magnesium [cytosol]
   Genes: YP_884527.1 or YP_889306.1 or YP_889315.1 or YP_890488.1

60. Manganese transport in via proton symport (MNt2)
   H+ [extracellular space] + Mn2+ [extracellular space] -> H+ [cytosol] + Mn2+ [cytosol]
   Genes: YP_889824.1

61. Methanesulfonate transport via ABC system (MSO3abc)
   ATP [cytosol] + H2O [cytosol] + Methanesulfonate [extracellular space] -> ADP [cytosol] + H+ [cytosol] + Methanesulfonate [cytosol] + Phosphate [cytosol]
   Genes: YP_884961.1 and YP_886970.1 and YP_888145.1

62. Sodium proton antiporter (H:NA is 2) (NAt3_2)
   Sodium [cytosol] + 2 H+ [extracellular space] -> 2 H+ [cytosol] + Sodium [extracellular space]
   Genes: YP_887106.1

63. Ammonia ireversible transport (periplasm) (NH4tpp_1)
   H+ [periplasm] + Ammonium [periplasm] -> H+ [cytosol] + Ammonium [cytosol]
   Genes: YP_888898.1

64. Nitrate transport in via nitrite antiport (NO3t7)
   Nitrite [cytosol] + Nitrate [extracellular space] -> Nitrate [cytosol] + Nitrite [extracellular space]
   Genes: YP_889387.1

65. O-antigen unit (O5) translocase (OAO5t3pp)
   H+ [periplasm] + Undecaprenyl diphosphate galactose-rhamnose-mannose-abequose-acetyl [cytosol] -> H+ [cytosol] + Undecaprenyl diphosphate galactose-rhamnose-mannose-abequose-acetyl [periplasm]

66. O-antigen unit (O5) translocase (OAO5t3ex)
   Undecaprenyl diphosphate galactose-rhamnose-mannose-abequose-acetyl [periplasm] -> Undecaprenyl diphosphate galactose-rhamnose-mannose-abequose-acetyl [extracellular space]

67. Pdima translocase (PDIMAT)
   Phthiocerol dimycocerosate A (Mtb) [cytosol] -> Phthiocerol dimycocerosate A (Mtb) [extracellular space]
   Genes: YP_887386.1

68. L phenylalanine reversible transport via proton symport (PHEt2r)
   H+ [extracellular space] + L-Phenylalanine [extracellular space] <-> H+ [cytosol] + L-Phenylalanine [cytosol]
   Genes: YP_885465.1

69. Phosphate transport via ABC system (PIabc), EC 3.6.3.27
   ATP [cytosol] + H2O [cytosol] + Phosphate [extracellular space] -> ADP [cytosol] + H+ [cytosol] + 2 Phosphate [cytosol]
   Genes: YP_890008.1

70. L-proline transport via ABC system (PROabc)
   ATP [cytosol] + H2O [cytosol] + L-Proline [extracellular space] -> ADP [cytosol] + H+ [cytosol] + Phosphate [cytosol] + L-Proline [cytosol]
   Genes: YP_890548.1 and YP_890549.1 and YP_890550.1 and YP_890551.1

71. Putrescine transport via ABC system (PTRCabc), EC 3.6.3.31
   ATP [cytosol] + H2O [cytosol] + Putrescine [extracellular space] -> ADP [cytosol] + H+ [cytosol] + Phosphate [cytosol] + Putrescine [cytosol]
   Genes: (YP_885067.1 and YP_885071.1 and YP_887590.1 and YP_887591.1) or (YP_889018.1 and YP_889019.1 and YP_889020.1 and YP_889021.1)

72. Agmatine/putrescine antiporter (periplasm) (AGMPTRCtpp)
   Putrescine [cytosol] + Agmatine [periplasm] <-> Agmatine [cytosol] + Putrescine [periplasm]
   Genes: YP_885465.1

73. D-ribose transport via ABC system (RIBabc), EC 3.6.3.17
   ATP [cytosol] + H2O [cytosol] + D-Ribose [extracellular space] -> ADP [cytosol] + H+ [cytosol] + Phosphate [cytosol] + D-Ribose [cytosol]
   Genes: (YP_889308.1 and YP_889309.1 and YP_889310.1) or (YP_886085.1 and YP_886086.1 and YP_886087.1 and YP_886088.1)

74. Salicin transport via PEP:Pyr PTS (SALCpts)
   Phosphoenolpyruvate [cytosol] + Salicin [extracellular space] -> Pyruvate [cytosol] + Salicin 6-phosphate [cytosol]
   Genes: YP_886475.1

75. L serine reversible transport via proton symport (SERt2r)
   H+ [extracellular space] + L-Serine [extracellular space] <-> H+ [cytosol] + L-Serine [cytosol]
   Genes: YP_887890.1

76. SKMt2
   H+ [extracellular space] + Shikimate [extracellular space] <-> H+ [cytosol] + Shikimate [cytosol]
   Genes: YP_888344.1

77. Sulfate transport in via proton symport (SO4t2)
   H+ [extracellular space] + Sulfate [extracellular space] -> H+ [cytosol] + Sulfate [cytosol]
   Genes: YP_885831.1 or YP_889836.1 or YP_890665.1

78. Spermidine transport via ABC system (SPMDabc), EC 3.6.3.31
   ATP [cytosol] + H2O [cytosol] + Spermidine [extracellular space] -> ADP [cytosol] + H+ [cytosol] + Phosphate [cytosol] + Spermidine [cytosol]
   Genes: YP_889018.1 and YP_889019.1 and YP_889020.1 and YP_889021.1

79. Sulfur diffusion (St)
   Sulfur [extracellular space] <-> Sulfur [cytosol]
   Genes: none (spontaneous)

80. Sulfoacetate transport via ABC system (SULAabc)
   ATP [cytosol] + H2O [cytosol] + Sulfoacetate [extracellular space] -> ADP [cytosol] + H+ [cytosol] + Phosphate [cytosol] + Sulfoacetate [cytosol]
   Genes: YP_884961.1 and YP_886970.1 and YP_888145.1

81. Sulfate transport via ABC system (SULabc), EC 3.6.3.25
   ATP [cytosol] + H2O [cytosol] + Sulfate [extracellular space] -> ADP [cytosol] + H+ [cytosol] + Phosphate [cytosol] + Sulfate [cytosol]
   Genes: YP_888802.1 and YP_888803.1 and YP_888804.1 and YP_888805.1

82. Tartrate/succinate antiporter (TARTRt7)
   Succinate [cytosol] + L-tartrate [extracellular space] <-> L-tartrate [cytosol] + Succinate [extracellular space]
   Genes: YP_886874.1

83. Taurine transport via ABC system (TAURabc), EC 3.6.3.36
   ATP [cytosol] + H2O [cytosol] + Taurine [extracellular space] -> ADP [cytosol] + H+ [cytosol] + Phosphate [cytosol] + Taurine [cytosol]
   Genes: (YP_884530.1 and YP_884531.1 and YP_885555.1) or (YP_884961.1 and YP_886970.1 and YP_888145.1)

84. L threonine reversible transport via proton symport (THRt2r)
   H+ [extracellular space] + L-Threonine [extracellular space] <-> H+ [cytosol] + L-Threonine [cytosol]
   Genes: YP_887763.1

85. Trehalose  transport via ABC system (TREabc)
   ATP [cytosol] + H2O [cytosol] + Trehalose [extracellular space] -> ADP [cytosol] + H+ [cytosol] + Phosphate [cytosol] + Trehalose [cytosol]
   Genes: YP_889308.1 and YP_889309.1 and YP_889310.1

86. Thiosulfate transport via ABC system (TSULabc), EC 3.6.3.25
   ATP [cytosol] + H2O [cytosol] + Thiosulfate [extracellular space] -> ADP [cytosol] + H+ [cytosol] + Phosphate [cytosol] + Thiosulfate [cytosol]
   Genes: YP_888802.1 and YP_888803.1 and YP_888804.1 and YP_888805.1

87. L tyrosine reversible transport via proton symport (TYRt2r)
   H+ [extracellular space] + L-Tyrosine [extracellular space] <-> H+ [cytosol] + L-Tyrosine [cytosol]
   Genes: YP_885465.1

88. Uracil transport in via proton symport (URAt2)
   H+ [extracellular space] + Uracil [extracellular space] -> H+ [cytosol] + Uracil [cytosol]
   Genes: YP_885215.1 or YP_887859.1

89. Urate permease (URATEt_1)
   H+ [extracellular space] + Urate [extracellular space] <-> H+ [cytosol] + Urate [cytosol]
   Genes: YP_885683.1 or YP_886907.1

90. Xanthine transport in via proton symport (XANt2)
   H+ [extracellular space] + Xanthine [extracellular space] -> H+ [cytosol] + Xanthine [cytosol]
   Genes: YP_885683.1

91. Xylotriose ABC transport (XYL3abc)
   ATP [cytosol] + H2O [cytosol] + Xylotriose [extracellular space] -> ADP [cytosol] + H+ [cytosol] + Phosphate [cytosol] + Xylotriose [cytosol]

92. D-xylose transport via ABC system (XYLabc)
   ATP [cytosol] + H2O [cytosol] + D-Xylose [extracellular space] -> ADP [cytosol] + H+ [cytosol] + Phosphate [cytosol] + D-Xylose [cytosol]
   Genes: (YP_885760.1 and YP_887406.1 and YP_888920.1) or (YP_886081.1 and YP_886082.1 and YP_890244.1) or (YP_889308.1 and YP_889309.1 and YP_889310.1)

93. Xylobiose ABC transport (XYLBabc)
   ATP [cytosol] + H2O [cytosol] + Xylobiose [extracellular space] -> ADP [cytosol] + H+ [cytosol] + Phosphate [cytosol] + Xylobiose [cytosol]

94. D-xylose transport in via proton symport (XYLt2)
   H+ [extracellular space] + D-Xylose [extracellular space] -> H+ [cytosol] + D-Xylose [cytosol]
   Genes: YP_887285.1 or YP_888361.1 or YP_889794.1

95. Citrate transport in via Zn complex (CITt15)
   Citrate [extracellular space] + H+ [extracellular space] + Zinc [extracellular space] -> Citrate [cytosol] + H+ [cytosol] + Zinc [cytosol]

96. Zinc transport out via antiport (ZN2t4)
   Zinc [cytosol] + H+ [extracellular space] + Potassium [extracellular space] -> H+ [cytosol] + Potassium [cytosol] + Zinc [extracellular space]
   Genes: YP_885161.1

97. NAKtr
   Potassium [cytosol] + Sodium [extracellular space] -> Sodium [cytosol] + Potassium [extracellular space]
   Genes: YP_887967.1

98. Potassium ABC transporter (Kabc), EC 3.6.3.12
   ATP [cytosol] + H2O [cytosol] + Potassium [extracellular space] -> ADP [cytosol] + H+ [cytosol] + Potassium [cytosol] + Phosphate [cytosol]
   Genes: YP_889633.1 and YP_889634.1 and YP_889635.1

99. Copper transport via ABC system (Cuabc), EC 3.6.3.4
   ATP [cytosol] + H2O [cytosol] + Cu2+ [extracellular space] -> ADP [cytosol] + Cu2+ [cytosol] + H+ [cytosol] + Phosphate [cytosol]
   Genes: YP_889265.1

100. Copper export via ATPase (Cut1), EC 3.6.3.4
   ATP [cytosol] + Cu2+ [cytosol] + H2O [cytosol] -> ADP [cytosol] + H+ [cytosol] + Phosphate [cytosol] + Cu2+ [extracellular space]
   Genes: YP_889265.1

Genes: YP_885569.1, YP_885465.1, YP_888107.1, YP_888361.1, YP_889711.1, YP_890416.1, YP_884961.1, YP_886970.1, YP_888145.1, YP_888215.1, YP_890548.1, YP_890549.1, YP_890550.1, YP_890551.1, YP_889306.1, YP_887291.1, YP_887707.1, YP_890867.1, YP_889265.1, YP_885449.1, YP_886678.1, YP_887890.1, YP_885933.1, YP_888765.1, YP_888887.1, YP_890765.1, YP_890766.1, YP_887937.1, YP_887938.1, YP_887939.1, YP_887434.1, YP_888830.1, YP_890286.1, YP_890285.1, YP_890284.1, YP_889604.1, YP_884501.1, YP_886479.1, YP_888461.1, YP_888773.1, YP_889548.1, YP_886886.1, YP_890398.1, YP_884945.1, YP_887285.1, YP_885710.1, YP_889308.1, YP_889309.1, YP_889310.1, YP_891000.1, YP_890525.1, YP_890526.1, YP_887550.1, YP_887851.1, YP_890807.1, YP_885192.1, YP_887059.1, YP_887062.1, YP_890806.1, YP_889563.1, YP_889564.1, YP_886249.1, YP_890935.1, YP_886874.1, YP_884999.1, YP_889794.1, YP_889633.1, YP_889634.1, YP_889635.1, YP_888739.1, YP_888740.1, YP_888741.1, YP_884647.1, YP_887373.1, YP_890035.1, YP_890037.1, YP_884527.1, YP_889315.1, YP_890488.1, YP_889824.1, YP_887967.1, YP_887106.1, YP_888898.1, YP_889387.1, YP_887386.1, YP_890008.1, YP_885067.1, YP_885071.1, YP_887590.1, YP_887591.1, YP_889018.1, YP_889019.1, YP_889020.1, YP_889021.1, YP_886085.1, YP_886086.1, YP_886087.1, YP_886088.1, YP_886475.1, YP_888344.1, YP_885831.1, YP_889836.1, YP_890665.1, YP_888802.1, YP_888803.1, YP_888804.1, YP_888805.1, YP_884530.1, YP_884531.1, YP_885555.1, YP_887763.1, YP_885215.1, YP_887859.1, YP_885683.1, YP_886907.1, YP_885760.1, YP_887406.1, YP_888920.1, YP_886081.1, YP_886082.1, YP_890244.1, YP_885161.1